AAA024D14_SEED_model (joshamilton/Hamilton_acI_2017): Pentose phosphate pathway
Organism: an organism or community that the file does not name
4 reactions and 4 genes.
The model file names no subsystems; reactions are grouped by the subsystem or pathway that their identifiers have in BiGG, VMH, KEGG or MetaCyc, so a group may be only a fragment of its pathway.

- D-Ribose + ATP <=> ADP + ribose-5-phosphate in the cytosol_0. ATP:D-ribose 5-phosphotransferase (EC 2.7.1.15), encoded by AAA024D14_CDS_1542 or AAA024D14_CDS_1060.
- ribose-5-phosphate <=> D-Ribulose5-phosphate in the cytosol_0. D-Ribose-5-phosphate ketol-isomerase (EC 5.3.1.6), encoded by AAA024D14_CDS_1525.
- H2O + Gluconolactone => H+ + GLCN in the cytosol_0. D-Glucono-1,5-lactone lactonohydrolase (EC 3.1.1.17), encoded by AAA024D14_CDS_1629.
- deoxyribose-5-phosphate + ADP <=> ATP + Thyminose in the cytosol_0. Deoxyribokinase (EC 2.7.1.15), encoded by AAA024D14_CDS_1542 or AAA024D14_CDS_1060.